A KEGG organism pathway
Organism: Belliella baltica (Prokaryotes > Bacteria > Bacteroidota > Belliella) (part 3 of 7)
Projected from a reference pathway through KEGG orthologs, so not all of it need apply to this organism.

Reaction sequence 36:
1) D-Fructose 6-phosphate <=> D-Mannose 6-phosphate. D-Mannose 6-phosphate <=> D-Fructose 6-phosphate (R00772, EC 5.3.1.8). Catalysed by mannose-6-phosphate isomerase: Belba_2395.
2) D-Mannose 6-phosphate <=> D-Mannose 1-phosphate (R01818, EC 5.4.2.8). Catalysed by phosphomannomutase: Belba_0648.
3) D-Mannose 1-phosphate <=> GDP-mannose. GTP + D-Mannose 1-phosphate <=> Diphosphate + GDP-mannose (R00885, EC 2.7.7.13). Catalysed by mannose-1-phosphate guanylyltransferase: Belba_2037.

Reaction sequence 37:
1) GDP-mannose <=> GDP-4-dehydro-6-deoxy-D-mannose. GDP-mannose <=> GDP-4-dehydro-6-deoxy-D-mannose + H2O (R00888, EC 4.2.1.47). Catalysed by GDPmannose 4,6-dehydratase: Belba_2386.
2) GDP-4-dehydro-6-deoxy-D-mannose <=> GDP-L-fucose. GDP-L-fucose + NADP+ <=> GDP-4-dehydro-6-deoxy-D-mannose + NADPH + H+ (R05692, EC 1.1.1.271). Catalysed by GDP-L-fucose synthase: Belba_2383.

Reaction sequence 38:
1) UDP-glucose <=> UDP-glucuronate. UDP-glucose + H2O + 2 NAD+ <=> UDP-glucuronate + 2 NADH + 2 H+ (R00286, EC 1.1.1.22). Catalysed by UDPglucose 6-dehydrogenase: Belba_2369, Belba_2394.
2) UDP-glucuronate <=> UDP-D-galacturonate (R01385, EC 5.1.3.6). Catalysed by UDP-glucuronate 4-epimerase: Belba_2106.

Reaction sequence 39 (genes listed for only part of it):
1) Palmitoyl-CoA <=> trans-Hexadec-2-enoyl-CoA. Palmitoyl-CoA + FAD <=> trans-Hexadec-2-enoyl-CoA + FADH2 (R01279, EC 1.3.3.6, 1.3.8.7, 1.3.8.8). Catalysed by acyl-CoA oxidase: Belba_3185; acyl-CoA dehydrogenase: Belba_3010; long-chain-acyl-CoA dehydrogenase: Belba_3052.
2) trans-Hexadec-2-enoyl-CoA <=> (S)-3-Hydroxyhexadecanoyl-CoA. Reaction R04738. No gene is listed for this step.
3) (S)-3-Hydroxyhexadecanoyl-CoA <=> 3-Oxopalmitoyl-CoA. (S)-3-Hydroxyhexadecanoyl-CoA + NAD+ <=> 3-Oxopalmitoyl-CoA + NADH + H+ (R04737, EC 1.1.1.35). Catalysed by 3-hydroxyacyl-CoA dehydrogenase: Belba_1013.
4) 3-Oxopalmitoyl-CoA <=> Tetradecanoyl-CoA + Acetyl-CoA. Tetradecanoyl-CoA + Acetyl-CoA <=> CoA + 3-Oxopalmitoyl-CoA (R03991, EC 2.3.1.16). Catalysed by acetyl-CoA acyltransferase: Belba_1015.
5) Tetradecanoyl-CoA <=> trans-Tetradec-2-enoyl-CoA. Tetradecanoyl-CoA + FAD <=> trans-Tetradec-2-enoyl-CoA + FADH2 (R03990, EC 1.3.3.6, 1.3.8.7, 1.3.8.8). Catalysed by acyl-CoA oxidase: Belba_3185; acyl-CoA dehydrogenase: Belba_3010; long-chain-acyl-CoA dehydrogenase: Belba_3052.
6) trans-Tetradec-2-enoyl-CoA <=> (S)-3-Hydroxytetradecanoyl-CoA. Reaction R04740. No gene is listed for this step.
7) (S)-3-Hydroxytetradecanoyl-CoA <=> 3-Oxotetradecanoyl-CoA. (S)-3-Hydroxytetradecanoyl-CoA + NAD+ <=> 3-Oxotetradecanoyl-CoA + NADH (R04739, EC 1.1.1.35). Catalysed by 3-hydroxyacyl-CoA dehydrogenase: Belba_1013.
8) 3-Oxotetradecanoyl-CoA <=> Lauroyl-CoA + Acetyl-CoA. Lauroyl-CoA + Acetyl-CoA <=> CoA + 3-Oxotetradecanoyl-CoA (R03858, EC 2.3.1.16). Catalysed by acetyl-CoA acyltransferase: Belba_1015.
9) Lauroyl-CoA <=> 2-trans-Dodecenoyl-CoA. Lauroyl-CoA + FAD <=> 2-trans-Dodecenoyl-CoA + FADH2 (R03857, EC 1.3.3.6, 1.3.8.7, 1.3.8.8). Catalysed by acyl-CoA oxidase: Belba_3185; acyl-CoA dehydrogenase: Belba_3010; long-chain-acyl-CoA dehydrogenase: Belba_3052.
10) 2-trans-Dodecenoyl-CoA <=> (S)-3-Hydroxydodecanoyl-CoA. Reaction R04170. No gene is listed for this step.
11) (S)-3-Hydroxydodecanoyl-CoA <=> 3-Oxododecanoyl-CoA. (S)-3-Hydroxydodecanoyl-CoA + NAD+ <=> 3-Oxododecanoyl-CoA + NADH + H+ (R04741, EC 1.1.1.35). Catalysed by 3-hydroxyacyl-CoA dehydrogenase: Belba_1013.
12) 3-Oxododecanoyl-CoA <=> Decanoyl-CoA + Acetyl-CoA. Decanoyl-CoA + Acetyl-CoA <=> CoA + 3-Oxododecanoyl-CoA (R04742, EC 2.3.1.16). Catalysed by acetyl-CoA acyltransferase: Belba_1015.
13) Decanoyl-CoA <=> trans-Dec-2-enoyl-CoA. Decanoyl-CoA + FAD <=> trans-Dec-2-enoyl-CoA + FADH2 (R04754, EC 1.3.3.6, 1.3.8.7, 1.3.8.8). Catalysed by acyl-CoA oxidase: Belba_3185; acyl-CoA dehydrogenase: Belba_3010; long-chain-acyl-CoA dehydrogenase: Belba_3052.
14) trans-Dec-2-enoyl-CoA <=> (S)-Hydroxydecanoyl-CoA. Reaction R04744. No gene is listed for this step.
15) (S)-Hydroxydecanoyl-CoA <=> 3-Oxodecanoyl-CoA. (S)-Hydroxydecanoyl-CoA + NAD+ <=> 3-Oxodecanoyl-CoA + NADH + H+ (R04743, EC 1.1.1.35). Catalysed by 3-hydroxyacyl-CoA dehydrogenase: Belba_1013.
16) 3-Oxodecanoyl-CoA <=> Octanoyl-CoA + Acetyl-CoA. Octanoyl-CoA + Acetyl-CoA <=> CoA + 3-Oxodecanoyl-CoA (R03778, EC 2.3.1.16). Catalysed by acetyl-CoA acyltransferase: Belba_1015.
17) Octanoyl-CoA <=> trans-Oct-2-enoyl-CoA. Octanoyl-CoA + FAD <=> trans-Oct-2-enoyl-CoA + FADH2 (R03777, EC 1.3.3.6, 1.3.8.7, 1.3.8.8). Catalysed by acyl-CoA oxidase: Belba_3185; acyl-CoA dehydrogenase: Belba_3010; long-chain-acyl-CoA dehydrogenase: Belba_3052.
18) trans-Oct-2-enoyl-CoA <=> (S)-3-Hydroxyoctanoyl-CoA. Reaction R04746. No gene is listed for this step.
19) (S)-3-Hydroxyoctanoyl-CoA <=> 3-Oxooctanoyl-CoA. (S)-3-Hydroxyoctanoyl-CoA + NAD+ <=> 3-Oxooctanoyl-CoA + NADH + H+ (R04745, EC 1.1.1.35). Catalysed by 3-hydroxyacyl-CoA dehydrogenase: Belba_1013.
20) 3-Oxooctanoyl-CoA <=> Hexanoyl-CoA + Acetyl-CoA. Hexanoyl-CoA + Acetyl-CoA <=> CoA + 3-Oxooctanoyl-CoA (R04747, EC 2.3.1.16). Catalysed by acetyl-CoA acyltransferase: Belba_1015.
21) Hexanoyl-CoA <=> trans-Hex-2-enoyl-CoA. Hexanoyl-CoA + FAD <=> trans-Hex-2-enoyl-CoA + FADH2 (R04751, EC 1.3.3.6, 1.3.8.7, 1.3.8.8). Catalysed by acyl-CoA oxidase: Belba_3185; acyl-CoA dehydrogenase: Belba_3010; long-chain-acyl-CoA dehydrogenase: Belba_3052.
22) trans-Hex-2-enoyl-CoA <=> (S)-Hydroxyhexanoyl-CoA. Reaction R04749. No gene is listed for this step.
23) (S)-Hydroxyhexanoyl-CoA <=> 3-Oxohexanoyl-CoA. (S)-Hydroxyhexanoyl-CoA + NAD+ <=> 3-Oxohexanoyl-CoA + NADH + H+ (R04748, EC 1.1.1.35). Catalysed by 3-hydroxyacyl-CoA dehydrogenase: Belba_1013.
24) 3-Oxohexanoyl-CoA <=> Butanoyl-CoA + Acetyl-CoA. Acetyl-CoA + Butanoyl-CoA <=> CoA + 3-Oxohexanoyl-CoA (R01177, EC 2.3.1.16, 2.3.1.9). Catalysed by acetyl-CoA C-acetyltransferase: Belba_3205; acetyl-CoA acyltransferase: Belba_1015.
25) Butanoyl-CoA <=> Crotonoyl-CoA. Butanoyl-CoA + FAD <=> FADH2 + Crotonoyl-CoA (R01175, EC 1.3.3.6, 1.3.8.7). Catalysed by acyl-CoA oxidase: Belba_3185; acyl-CoA dehydrogenase: Belba_3010.
26) Crotonoyl-CoA <=> (S)-3-Hydroxybutanoyl-CoA. (S)-3-Hydroxybutanoyl-CoA <=> Crotonoyl-CoA + H2O (R03026, EC 4.2.1.150). Catalysed by short-chain-enoyl-CoA hydratase: Belba_0103.
27) (S)-3-Hydroxybutanoyl-CoA <=> Acetoacetyl-CoA. (S)-3-Hydroxybutanoyl-CoA + NAD+ <=> Acetoacetyl-CoA + NADH + H+ (R01975, EC 1.1.1.35). Catalysed by 3-hydroxyacyl-CoA dehydrogenase: Belba_1013.
28) Acetoacetyl-CoA <=> Acetyl-CoA. 2 Acetyl-CoA <=> CoA + Acetoacetyl-CoA (R00238, EC 2.3.1.16, 2.3.1.9). Catalysed by acetyl-CoA C-acetyltransferase: Belba_3205; acetyl-CoA acyltransferase: Belba_1015.

Reaction sequence 40 (genes listed for only part of it):
1) GTP <=> Formamidopyrimidine nucleoside triphosphate. GTP + H2O <=> Formamidopyrimidine nucleoside triphosphate (R00428, EC 3.5.4.16). Catalysed by GTP cyclohydrolase IA: Belba_0196.
2) Formamidopyrimidine nucleoside triphosphate <=> 2,5-Diaminopyrimidine nucleoside triphosphate. Formamidopyrimidine nucleoside triphosphate + H2O <=> 2,5-Diaminopyrimidine nucleoside triphosphate + Formate (R05046, EC 3.5.4.16). Catalysed by GTP cyclohydrolase IA: Belba_0196.
3) 2,5-Diaminopyrimidine nucleoside triphosphate <=> 2,5-Diamino-6-(5'-triphosphoryl-3',4'-trihydroxy-2'-oxopentyl)-amino-4-oxopyrimidine (R05048, EC 3.5.4.16). Catalysed by GTP cyclohydrolase IA: Belba_0196.
4) 2,5-Diamino-6-(5'-triphosphoryl-3',4'-trihydroxy-2'-oxopentyl)-amino-4-oxopyrimidine <=> 7,8-Dihydroneopterin 3'-triphosphate. 7,8-Dihydroneopterin 3'-triphosphate + H2O <=> 2,5-Diamino-6-(5'-triphosphoryl-3',4'-trihydroxy-2'-oxopentyl)-amino-4-oxopyrimidine (R04639, EC 3.5.4.16). Catalysed by GTP cyclohydrolase IA: Belba_0196.
5) 7,8-Dihydroneopterin 3'-triphosphate <=> Dihydroneopterin phosphate. Reaction R04638. No gene is listed for this step.
6) Dihydroneopterin phosphate <=> 7,8-Dihydroneopterin. Reaction R04621. No gene is listed for this step.
7) 7,8-Dihydroneopterin <=> 6-(Hydroxymethyl)-7,8-dihydropterin. 7,8-Dihydroneopterin <=> Glycolaldehyde + 6-(Hydroxymethyl)-7,8-dihydropterin (R03504, EC 4.1.2.25). Catalysed by 7,8-dihydroneopterin aldolase/epimerase/oxygenase: Belba_2080.
8) 6-(Hydroxymethyl)-7,8-dihydropterin <=> 6-Hydroxymethyl-7,8-dihydropterin diphosphate. ATP + 6-(Hydroxymethyl)-7,8-dihydropterin <=> AMP + 6-Hydroxymethyl-7,8-dihydropterin diphosphate (R03503, EC 2.7.6.3). Catalysed by 2-amino-4-hydroxy-6-hydroxymethyldihydropteridine diphosphokinase: Belba_1883.
9) From the product of step 7: 6-(Hydroxymethyl)-7,8-dihydropterin <=> Dihydropteroate. 6-(Hydroxymethyl)-7,8-dihydropterin + 4-Aminobenzoate <=> Dihydropteroate + H2O (R03066, EC 2.5.1.15). Catalysed by dihydropteroate synthase: Belba_0160.
10) From the product of step 8: 6-Hydroxymethyl-7,8-dihydropterin diphosphate <=> Dihydropteroate. 6-Hydroxymethyl-7,8-dihydropterin diphosphate + 4-Aminobenzoate <=> Diphosphate + Dihydropteroate (R03067, EC 2.5.1.15). Catalysed by dihydropteroate synthase: Belba_0160.
11) Dihydropteroate <=> Dihydrofolate. ATP + Dihydropteroate + L-Glutamate <=> ADP + Orthophosphate + Dihydrofolate (R02237, EC 6.3.2.12, 6.3.2.17). Catalysed by dihydrofolate synthase / folylpolyglutamate synthase: Belba_3019.
12) Dihydrofolate <=> Tetrahydrofolate. Tetrahydrofolate + NAD+ <=> Dihydrofolate + NADH + H+ (R00936, EC 1.5.1.3). Catalysed by dihydrofolate reductase: Belba_3552. Alternatively: Tetrahydrofolate + NADP+ <=> Dihydrofolate + NADPH + H+ (R00939, EC 1.5.1.3). Catalysed by dihydrofolate reductase: Belba_3552.

Reaction sequence 41 (genes listed for only part of it):
1) UDP-N-acetyl-alpha-D-glucosamine <=> UDP-3-O-(3-hydroxytetradecanoyl)-N-acetylglucosamine. (3R)-3-Hydroxytetradecanoyl-[acyl-carrier protein] + UDP-N-acetyl-alpha-D-glucosamine <=> Acyl-carrier protein + UDP-3-O-(3-hydroxytetradecanoyl)-N-acetylglucosamine (R04567, EC 2.3.1.129). Catalysed by UDP-N-acetylglucosamine acyltransferase: Belba_3719.
2) UDP-3-O-(3-hydroxytetradecanoyl)-N-acetylglucosamine <=> UDP-3-O-(3-hydroxytetradecanoyl)-D-glucosamine. UDP-3-O-(3-hydroxytetradecanoyl)-N-acetylglucosamine + H2O <=> UDP-3-O-(3-hydroxytetradecanoyl)-D-glucosamine + Acetate (R04587, EC 3.5.1.108). Catalysed by UDP-3-O-[3-hydroxymyristoyl] N-acetylglucosamine deacetylase / 3-hydroxyacyl-[acyl-carrier-protein] dehydratase: Belba_3718.
3) UDP-3-O-(3-hydroxytetradecanoyl)-D-glucosamine <=> UDP-2,3-bis(3-hydroxytetradecanoyl)glucosamine. UDP-3-O-(3-hydroxytetradecanoyl)-D-glucosamine + (3R)-3-Hydroxytetradecanoyl-[acyl-carrier protein] <=> UDP-2,3-bis(3-hydroxytetradecanoyl)glucosamine + Acyl-carrier protein (R04550, EC 2.3.1.191). Catalysed by UDP-3-O-[3-hydroxymyristoyl] glucosamine N-acyltransferase: Belba_3717.
4) UDP-2,3-bis(3-hydroxytetradecanoyl)glucosamine <=> Lipid X. UDP-2,3-bis(3-hydroxytetradecanoyl)glucosamine + H2O <=> UMP + Lipid X (R04549, EC 3.6.1.54). Catalysed by UDP-2,3-diacylglucosamine hydrolase: Belba_3684.
5) UDP-2,3-bis(3-hydroxytetradecanoyl)glucosamine + Lipid X <=> Lipid A disaccharide. UDP-2,3-bis(3-hydroxytetradecanoyl)glucosamine + Lipid X <=> UDP + Lipid A disaccharide (R04606, EC 2.4.1.182). Catalysed by lipid-A-disaccharide synthase: Belba_1931.
6) Lipid A disaccharide <=> 2,3,2'3'-Tetrakis(3-hydroxytetradecanoyl)-D-glucosaminyl-1,6-beta-D-glucosamine 1,4'-bisphosphate. ATP + Lipid A disaccharide <=> ADP + 2,3,2'3'-Tetrakis(3-hydroxytetradecanoyl)-D-glucosaminyl-1,6-beta-D-glucosamine 1,4'-bisphosphate (R04657, EC 2.7.1.130). Catalysed by tetraacyldisaccharide 4'-kinase: Belba_2250.
7) 2,3,2'3'-Tetrakis(3-hydroxytetradecanoyl)-D-glucosaminyl-1,6-beta-D-glucosamine 1,4'-bisphosphate <=> 3-Deoxy-D-manno-octulosonyl-lipid IV(A). 2,3,2'3'-Tetrakis(3-hydroxytetradecanoyl)-D-glucosaminyl-1,6-beta-D-glucosamine 1,4'-bisphosphate + CMP-3-deoxy-D-manno-octulosonate <=> 3-Deoxy-D-manno-octulosonyl-lipid IV(A) + CMP (R04658, EC 2.4.99.12). Catalysed by 3-deoxy-D-manno-octulosonic-acid transferase: Belba_1597.
8) 3-Deoxy-D-manno-octulosonyl-lipid IV(A) <=> KDO2-lipid IVA. 3-Deoxy-D-manno-octulosonyl-lipid IV(A) + CMP-3-deoxy-D-manno-octulosonate <=> KDO2-lipid IVA + CMP (R05074, EC 2.4.99.13). Catalysed by 3-deoxy-D-manno-octulosonic-acid transferase: Belba_1597.
9) KDO2-lipid IVA <=> Lauroyl-KDO2-lipid IV(A). Dodecanoyl-[acyl-carrier protein] + KDO2-lipid IVA <=> Lauroyl-KDO2-lipid IV(A) + Acyl-carrier protein (R05146, EC 2.3.1.241). Catalysed by Kdo2-lipid IVA lauroyltransferase/acyltransferase: Belba_0438.
10) Lauroyl-KDO2-lipid IV(A) <=> KDO2-lipid A. Reaction R05075. No gene is listed for this step.

Reaction sequence 42 (genes listed for only part of it):
1) L-Aspartate <=> 4-Phospho-L-aspartate. Reaction R00480 (Belba_1151, Belba_1601, Belba_1350), as in step 1 of reaction sequence 8.
2) 4-Phospho-L-aspartate <=> L-Aspartate 4-semialdehyde. Reaction R02291 (Belba_0743), as in step 2 of reaction sequence 8.
3) L-Aspartate 4-semialdehyde <=> (2S,4S)-4-Hydroxy-2,3,4,5-tetrahydrodipicolinate. Reaction R10147 (Belba_3136), as in step 3 of reaction sequence 8.
4) (2S,4S)-4-Hydroxy-2,3,4,5-tetrahydrodipicolinate <=> 2,3,4,5-Tetrahydrodipicolinate. Reaction R04198 (Belba_3126), as in step 4 of reaction sequence 8. Alternatively: Reaction R04199 (Belba_3126), as in step 4 of reaction sequence 8.
5) 2,3,4,5-Tetrahydrodipicolinate <=> N-Succinyl-2-L-amino-6-oxoheptanedioate. Succinyl-CoA + 2,3,4,5-Tetrahydrodipicolinate + H2O <=> CoA + N-Succinyl-2-L-amino-6-oxoheptanedioate (R04365, EC 2.3.1.117). Catalysed by 2,3,4,5-tetrahydropyridine-2,6-dicarboxylate N-succinyltransferase: Belba_2808.
6) N-Succinyl-2-L-amino-6-oxoheptanedioate <=> N-Succinyl-LL-2,6-diaminoheptanedioate. N-Succinyl-LL-2,6-diaminoheptanedioate + 2-Oxoglutarate <=> N-Succinyl-2-L-amino-6-oxoheptanedioate + L-Glutamate (R04475, EC 2.6.1.17). Catalysed by acetylornithine/N-succinyldiaminopimelate aminotransferase: Belba_1373, Belba_2671.
7) N-Succinyl-LL-2,6-diaminoheptanedioate <=> LL-2,6-Diaminoheptanedioate. Reaction R02734. No gene is listed for this step.
8) LL-2,6-Diaminoheptanedioate <=> meso-2,6-Diaminoheptanedioate. Reaction R02735 (Belba_0813), as in step 6 of reaction sequence 8.
9) meso-2,6-Diaminoheptanedioate <=> L-Lysine. Reaction R00451 (Belba_1378), as in step 7 of reaction sequence 8.

Reaction sequence 43 (genes listed for only part of it):
1) L-Aspartate <=> 4-Phospho-L-aspartate. Reaction R00480 (Belba_1151, Belba_1601, Belba_1350), as in step 1 of reaction sequence 8.
2) 4-Phospho-L-aspartate <=> L-Aspartate 4-semialdehyde. Reaction R02291 (Belba_0743), as in step 2 of reaction sequence 8.
3) L-Aspartate 4-semialdehyde <=> L-Homoserine. Reaction R01773 (Belba_3576, Belba_1350), as in step 3 of reaction sequence 13. Alternatively: Reaction R01775 (Belba_3576, Belba_1350), as in step 3 of reaction sequence 13.
4) L-Homoserine <=> O-Succinyl-L-homoserine. Succinyl-CoA + L-Homoserine <=> CoA + O-Succinyl-L-homoserine (R01777, EC 2.3.1.46). Catalysed by homoserine O-acetyltransferase/O-succinyltransferase: Belba_3577.
5) O-Succinyl-L-homoserine <=> L-Cystathionine. O-Succinyl-L-homoserine + L-Cysteine <=> L-Cystathionine + Succinate (R03260, EC 2.5.1.48). Catalysed by cystathionine gamma-synthase: Belba_0237.
6) From the product of step 3: L-Homoserine <=> O-Phospho-L-homoserine. Reaction R01771 (Belba_1349), as in step 4 of reaction sequence 13.
7) O-Phospho-L-homoserine <=> L-Cystathionine. Reaction R13363. No gene is listed for this step.
8) L-Cystathionine <=> L-Homocysteine. Reaction R01286. No gene is listed for this step.
9) L-Homocysteine <=> L-Methionine. 5-Methyltetrahydrofolate + L-Homocysteine <=> Tetrahydrofolate + L-Methionine (R00946, EC 2.1.1.13). Catalysed by 5-methyltetrahydrofolate--homocysteine methyltransferase: Belba_3539, Belba_3540. Alternatively: 5-Methyltetrahydropteroyltri-L-glutamate + L-Homocysteine <=> Tetrahydropteroyltri-L-glutamate + L-Methionine (R04405, EC 2.1.1.14). Catalysed by 5-methyltetrahydropteroyltriglutamate--homocysteine methyltransferase: Belba_2680.

Reaction sequence 44 (genes listed for only part of it):
1) GTP <=> 2,5-Diamino-6-(5-phospho-D-ribosylamino)pyrimidin-4(3H)-one. GTP + 4 H2O <=> Formate + 2,5-Diamino-6-(5-phospho-D-ribosylamino)pyrimidin-4(3H)-one + 2 Orthophosphate (R00425, EC 3.5.4.25). Catalysed by 3,4-dihydroxy 2-butanone 4-phosphate synthase / GTP cyclohydrolase II: Belba_3354.
2) 2,5-Diamino-6-(5-phospho-D-ribosylamino)pyrimidin-4(3H)-one <=> 5-Amino-6-(5'-phosphoribosylamino)uracil. 2,5-Diamino-6-(5-phospho-D-ribosylamino)pyrimidin-4(3H)-one + H2O <=> 5-Amino-6-(5'-phosphoribosylamino)uracil + Ammonia (R03459, EC 3.5.4.26). Catalysed by diaminohydroxyphosphoribosylaminopyrimidine deaminase / 5-amino-6-(5-phosphoribosylamino)uracil reductase: Belba_0626.
3) 5-Amino-6-(5'-phosphoribosylamino)uracil <=> 5-Amino-6-(5'-phospho-D-ribitylamino)uracil. 5-Amino-6-(5'-phospho-D-ribitylamino)uracil + NADP+ <=> 5-Amino-6-(5'-phosphoribosylamino)uracil + NADPH + H+ (R03458, EC 1.1.1.193). Catalysed by diaminohydroxyphosphoribosylaminopyrimidine deaminase / 5-amino-6-(5-phosphoribosylamino)uracil reductase: Belba_0626.
4) 5-Amino-6-(5'-phospho-D-ribitylamino)uracil <=> 5-Amino-6-(1-D-ribitylamino)uracil. Reaction R07280. No gene is listed for this step.
5) New starting compound: D-Ribulose 5-phosphate <=> L-3,4-Dihydroxybutan-2-one 4-phosphate. D-Ribulose 5-phosphate <=> L-3,4-Dihydroxybutan-2-one 4-phosphate + Formate (R07281, EC 4.1.99.12). Catalysed by 3,4-dihydroxy 2-butanone 4-phosphate synthase / GTP cyclohydrolase II: Belba_3354.
6) 5-Amino-6-(1-D-ribitylamino)uracil + L-3,4-Dihydroxybutan-2-one 4-phosphate <=> 6,7-Dimethyl-8-(D-ribityl)lumazine. 5-Amino-6-(1-D-ribitylamino)uracil + L-3,4-Dihydroxybutan-2-one 4-phosphate <=> 6,7-Dimethyl-8-(D-ribityl)lumazine + 2 H2O + Orthophosphate (R04457, EC 2.5.1.78). Catalysed by 6,7-dimethyl-8-ribityllumazine synthase: Belba_1152.
7) 6,7-Dimethyl-8-(D-ribityl)lumazine <=> Riboflavin. 2 6,7-Dimethyl-8-(D-ribityl)lumazine <=> Riboflavin + 5-Amino-6-(1-D-ribitylamino)uracil (R00066, EC 2.5.1.9). Catalysed by riboflavin synthase: Belba_2648.
8) Riboflavin <=> FMN. ATP + Riboflavin <=> ADP + FMN (R00549, EC 2.7.1.26). Catalysed by riboflavin kinase / FMN adenylyltransferase: Belba_3568.
9) FMN <=> FAD. ATP + FMN <=> Diphosphate + FAD (R00161, EC 2.7.7.2). Catalysed by riboflavin kinase / FMN adenylyltransferase: Belba_3568.

Reaction sequence 45 (genes listed for only part of it):
1) L-Leucine <=> 4-Methyl-2-oxopentanoate. L-Leucine + 2-Oxoglutarate <=> 4-Methyl-2-oxopentanoate + L-Glutamate (R01090, EC 2.6.1.42). Catalysed by branched-chain amino acid aminotransferase: Belba_2423.
2) 4-Methyl-2-oxopentanoate + Enzyme N6-(lipoyl)lysine => [Dihydrolipoyllysine-residue (2-methylpropanoyl)transferase] S-(3-methylbutanoyl)dihydrolipoyllysine. 4-Methyl-2-oxopentanoate + Thiamin diphosphate <=> 3-Methyl-1-hydroxybutyl-ThPP + CO2 (R07601, EC 1.2.4.4). Catalysed by 2-oxoisovalerate dehydrogenase E1 component: Belba_0214. Then: 3-Methyl-1-hydroxybutyl-ThPP + Enzyme N6-(lipoyl)lysine <=> [Dihydrolipoyllysine-residue (2-methylpropanoyl)transferase] S-(3-methylbutanoyl)dihydrolipoyllysine + Thiamin diphosphate (R07602, EC 1.2.4.4). Catalysed by 2-oxoisovalerate dehydrogenase E1 component: Belba_0214.
3) [Dihydrolipoyllysine-residue (2-methylpropanoyl)transferase] S-(3-methylbutanoyl)dihydrolipoyllysine <=> 3-Methylbutanoyl-CoA + Enzyme N6-(dihydrolipoyl)lysine. Reaction R04097. No gene is listed for this step.
4) Enzyme N6-(dihydrolipoyl)lysine <=> Enzyme N6-(lipoyl)lysine. Reaction R07618 (Belba_1343, Belba_1843), as in step 6 of reaction sequence 2.
5) From the product of step 3: 3-Methylbutanoyl-CoA <=> 3-Methylcrotonyl-CoA. 3-Methylbutanoyl-CoA + FAD <=> 3-Methylcrotonyl-CoA + FADH2 (R04095, EC 1.3.8.7). Catalysed by acyl-CoA dehydrogenase: Belba_3010.
6) 3-Methylcrotonyl-CoA <=> 3-Methylglutaconyl-CoA. ATP + 3-Methylcrotonyl-CoA + HCO3- <=> ADP + Orthophosphate + 3-Methylglutaconyl-CoA (R04138, EC 6.4.1.4). Catalysed by 3-methylcrotonyl-CoA carboxylase beta subunit: Belba_2086.
7) 3-Methylglutaconyl-CoA <=> (S)-3-Hydroxy-3-methylglutaryl-CoA. (S)-3-Hydroxy-3-methylglutaryl-CoA <=> 3-Methylglutaconyl-CoA + H2O (R02085, EC 4.2.1.18). Catalysed by methylglutaconyl-CoA hydratase: Belba_0380.
8) (S)-3-Hydroxy-3-methylglutaryl-CoA <=> Acetoacetate. (S)-3-Hydroxy-3-methylglutaryl-CoA <=> Acetyl-CoA + Acetoacetate (R01360, EC 4.1.3.4). Catalysed by hydroxymethylglutaryl-CoA lyase: Belba_3537.

Reaction sequence 46 (genes listed for only part of it):
1) beta-D-Glucose 6-phosphate <=> D-Glucono-1,5-lactone 6-phosphate. Reaction R02736 or R10907. No gene is listed for this step.
2) D-Glucono-1,5-lactone 6-phosphate <=> 6-Phospho-D-gluconate. D-Glucono-1,5-lactone 6-phosphate + H2O <=> 6-Phospho-D-gluconate (R02035, EC 3.1.1.31). Catalysed by 6-phosphogluconolactonase: Belba_3106.
3) 6-Phospho-D-gluconate <=> D-Ribulose 5-phosphate. Reaction R01528 or R10221. No gene is listed for this step.
4) D-Ribulose 5-phosphate <=> D-Xylulose 5-phosphate. Reaction R01529 (Belba_2654), as in step 4 of reaction sequence 17.
5) From the product of step 3: D-Ribulose 5-phosphate <=> D-Ribose 5-phosphate. Reaction R01056 (Belba_1194), as in step 5 of reaction sequence 17.
6) D-Ribose 5-phosphate + D-Xylulose 5-phosphate <=> Sedoheptulose 7-phosphate + D-Glyceraldehyde 3-phosphate. Reaction R01641 (Belba_3038, Belba_3039), as in step 3 of reaction sequence 17.
7) Sedoheptulose 7-phosphate + D-Glyceraldehyde 3-phosphate <=> D-Erythrose 4-phosphate + D-Fructose 6-phosphate. Reaction R08575 (Belba_2632), as in step 2 of reaction sequence 17.
8) D-Erythrose 4-phosphate + D-Xylulose 5-phosphate <=> D-Fructose 6-phosphate + D-Glyceraldehyde 3-phosphate. Reaction R01067 (Belba_3038, Belba_3039), as in step 1 of reaction sequence 17.
9) D-Fructose 6-phosphate <=> alpha-D-Glucose 6-phosphate. Reaction R13199 (Belba_2360), as in step 2 of reaction sequence 5.
10) alpha-D-Glucose 6-phosphate <=> beta-D-Glucose 6-phosphate (R02739, EC 5.3.1.9). Catalysed by glucose-6-phosphate isomerase: Belba_2360.

Reaction sequence 47 (genes listed for only part of it):
1) D-Glyceraldehyde 3-phosphate + Pyruvate <=> 1-Deoxy-D-xylulose 5-phosphate. Pyruvate + D-Glyceraldehyde 3-phosphate <=> 1-Deoxy-D-xylulose 5-phosphate + CO2 (R05636, EC 2.2.1.7). Catalysed by 1-deoxy-D-xylulose-5-phosphate synthase: Belba_1133.
2) 1-Deoxy-D-xylulose 5-phosphate <=> 2-C-Methyl-D-erythritol 4-phosphate. 2-C-Methyl-D-erythritol 4-phosphate + NADP+ <=> 1-Deoxy-D-xylulose 5-phosphate + NADPH + H+ (R05688, EC 1.1.1.267). Catalysed by 1-deoxy-D-xylulose-5-phosphate reductoisomerase: Belba_3753.
3) 2-C-Methyl-D-erythritol 4-phosphate <=> 4-(Cytidine 5'-diphospho)-2-C-methyl-D-erythritol. 2-C-Methyl-D-erythritol 4-phosphate + CTP <=> 4-(Cytidine 5'-diphospho)-2-C-methyl-D-erythritol + Diphosphate (R05633, EC 2.7.7.60). Catalysed by 2-C-methyl-D-erythritol 4-phosphate cytidylyltransferase: Belba_0038.
4) 4-(Cytidine 5'-diphospho)-2-C-methyl-D-erythritol <=> 2-Phospho-4-(cytidine 5'-diphospho)-2-C-methyl-D-erythritol. 4-(Cytidine 5'-diphospho)-2-C-methyl-D-erythritol + ATP <=> 2-Phospho-4-(cytidine 5'-diphospho)-2-C-methyl-D-erythritol + ADP (R05634, EC 2.7.1.148). Catalysed by 4-diphosphocytidyl-2-C-methyl-D-erythritol kinase: Belba_0426.
5) 2-Phospho-4-(cytidine 5'-diphospho)-2-C-methyl-D-erythritol <=> 2-C-Methyl-D-erythritol 2,4-cyclodiphosphate. 2-Phospho-4-(cytidine 5'-diphospho)-2-C-methyl-D-erythritol <=> 2-C-Methyl-D-erythritol 2,4-cyclodiphosphate + CMP (R05637, EC 4.6.1.12). Catalysed by 2-C-methyl-D-erythritol 2,4-cyclodiphosphate synthase: Belba_1329.
6) 2-C-Methyl-D-erythritol 2,4-cyclodiphosphate <=> 1-Hydroxy-2-methyl-2-butenyl 4-diphosphate. 2-C-Methyl-D-erythritol 2,4-cyclodiphosphate + 2 Reduced ferredoxin <=> 1-Hydroxy-2-methyl-2-butenyl 4-diphosphate + H2O + 2 Oxidized ferredoxin (R08689, EC 1.17.7.1). Catalysed by (E)-4-hydroxy-3-methylbut-2-enyl-diphosphate synthase: Belba_1819. Alternatively: 1-Hydroxy-2-methyl-2-butenyl 4-diphosphate + H2O + Oxidized flavodoxin <=> 2-C-Methyl-D-erythritol 2,4-cyclodiphosphate + Reduced flavodoxin (R10859, EC 1.17.7.3). Catalysed by (E)-4-hydroxy-3-methylbut-2-enyl-diphosphate synthase: Belba_1819.
7) 1-Hydroxy-2-methyl-2-butenyl 4-diphosphate <=> Isopentenyl diphosphate. 1-Hydroxy-2-methyl-2-butenyl 4-diphosphate + 2 Reduced ferredoxin + 2 H+ <=> Isopentenyl diphosphate + 2 Oxidized ferredoxin + H2O (R05884, EC 1.17.7.4). Catalysed by 4-hydroxy-3-methylbut-2-en-1-yl diphosphate reductase: Belba_0847, Belba_1671.
8) Isopentenyl diphosphate <=> Dimethylallyl diphosphate. Reaction R01123. No gene is listed for this step.

Reaction sequence 48 (genes listed for only part of it):
1) Chorismate <=> Isochorismate (R01717, EC 5.4.4.2). Catalysed by isochorismate synthase: Belba_2243.
2) Isochorismate <=> 2-Succinyl-5-enolpyruvyl-6-hydroxy-3-cyclohexene-1-carboxylate. Isochorismate + 2-Oxoglutarate <=> 2-Succinyl-5-enolpyruvyl-6-hydroxy-3-cyclohexene-1-carboxylate + CO2 (R08165, EC 2.2.1.9). Catalysed by 2-succinyl-5-enolpyruvyl-6-hydroxy-3-cyclohexene-1-carboxylate synthase: Belba_2242.
3) 2-Succinyl-5-enolpyruvyl-6-hydroxy-3-cyclohexene-1-carboxylate <=> (1R,6R)-6-Hydroxy-2-succinylcyclohexa-2,4-diene-1-carboxylate. Reaction R08166. No gene is listed for this step.
4) (1R,6R)-6-Hydroxy-2-succinylcyclohexa-2,4-diene-1-carboxylate <=> 2-Succinylbenzoate. Reaction R04031. No gene is listed for this step.
5) 2-Succinylbenzoate <=> 2-Succinylbenzoyl-CoA. ATP + 2-Succinylbenzoate + CoA <=> AMP + Diphosphate + 2-Succinylbenzoyl-CoA (R04030, EC 6.2.1.26). Catalysed by o-succinylbenzoate---CoA ligase: Belba_2329.
6) 2-Succinylbenzoyl-CoA <=> 1,4-Dihydroxy-2-naphthoyl-CoA. 2-Succinylbenzoyl-CoA <=> 1,4-Dihydroxy-2-naphthoyl-CoA + H2O (R07263, EC 4.1.3.36). Catalysed by naphthoate synthase: Belba_2330.
7) 1,4-Dihydroxy-2-naphthoyl-CoA <=> 1,4-Dihydroxy-2-naphthoate. 1,4-Dihydroxy-2-naphthoyl-CoA + H2O <=> 1,4-Dihydroxy-2-naphthoate + CoA (R07262, EC 3.1.2.28). Catalysed by 1,4-dihydroxy-2-naphthoyl-CoA hydrolase: Belba_2244.
8) 1,4-Dihydroxy-2-naphthoate + all-trans-Polyprenyl diphosphate <=> Demethylmenaquinol. all-trans-Polyprenyl diphosphate + 1,4-Dihydroxy-2-naphthoate <=> Demethylmenaquinol + Diphosphate + CO2 (R10757, EC 2.5.1.74). Catalysed by 1,4-dihydroxy-2-naphthoate polyprenyltransferase: Belba_2230.
9) Demethylmenaquinol <=> Menaquinol. Demethylmenaquinol + S-Adenosyl-L-methionine <=> Menaquinol + S-Adenosyl-L-homocysteine (R09736, EC 2.1.1.163). Catalysed by demethylmenaquinone methyltransferase / 2-methoxy-6-polyprenyl-1,4-benzoquinol methylase: Belba_1606.

Reaction sequence 49 (genes listed for only part of it):
1) L-Glutamyl-tRNA(Glu) <=> (S)-4-Amino-5-oxopentanoate. Reaction R04109 (Belba_3682), as in step 2 of reaction sequence 6.
2) (S)-4-Amino-5-oxopentanoate <=> 5-Aminolevulinate. Reaction R02272 (Belba_0185), as in step 3 of reaction sequence 6.
3) 5-Aminolevulinate <=> Porphobilinogen. Reaction R00036 (Belba_0225), as in step 4 of reaction sequence 6.
4) Porphobilinogen <=> Hydroxymethylbilane. Reaction R00084 (Belba_0315), as in step 5 of reaction sequence 6.
5) Hydroxymethylbilane <=> Uroporphyrinogen III. Reaction R03165 (Belba_0670), as in step 6 of reaction sequence 6.
6) Uroporphyrinogen III <=> Precorrin 2. 2 S-Adenosyl-L-methionine + Uroporphyrinogen III <=> 2 S-Adenosyl-L-homocysteine + Precorrin 2 (R03194, EC 2.1.1.107). Catalysed by uroporphyrin-III C-methyltransferase: Belba_0692.
7) Precorrin 2 <=> Sirohydrochlorin. Precorrin 2 + NAD+ <=> Sirohydrochlorin + NADH + H+ (R03947, EC 1.3.1.76). Catalysed by precorrin-2 dehydrogenase: Belba_0691.
8) Sirohydrochlorin <=> Siroheme. Reaction R02864. No gene is listed for this step.

Reaction sequence 50:
1) L-Glutamate <=> N-Acetyl-L-glutamate. Reaction R00259 (Belba_1371), as in step 1 of reaction sequence 12.

The pathway described above: Metabolic pathways - Belliella baltica
KEGG pathway bbd01100
